One subsystem of RA12 (SystemsBioinformatics/pub-data), a genome-scale metabolic model of Pseudomonas putida KT2440: 16 reactions and 22 genes.

reaction | equation | compartment | EC | gene rule | PMID
Acetyl-CoA:acetyl-CoA C-acetyltransferase | 2 Acetyl-CoA ⇌ CoA + Acetoacetyl-CoA | system | 2.3.1.9 | PP_0582 or PP_2051 or PP_2215 or PP_3355 or PP_3754 or PP_4636 | -
(S)-3-Hydroxybutanoyl-CoA:NAD+ oxidoreductase | NAD+ + (S)-3-Hydroxybutanoyl-CoA ⇌ NADH + H+ + Acetoacetyl-CoA | system | 1.1.1.35 | PP_2136 | -
L-tryptophan:oxygen 2-oxidoreductase (decarboxylating) | Oxygen + L-Tryptophan → H2O + CO2 + (Indol-3-yl)acetamide | system | 1.13.12.3 | PP_0383 | -
Indole-3-acetamide amidohydrolase | H2O + (Indol-3-yl)acetamide → Ammonia + Indole-3-acetate | system | 3.5.1.4, 3.5.1.- | PP_2932 | -
Indole-3-acetaldehyde:NAD+ oxidoreductase | H2O + NAD+ + Indole-3-acetaldehyde ⇌ NADH + H+ + Indole-3-acetate | system | 1.2.1.3 | PP_5258 | -
L-tryptophan decarboxy-lyase | L-Tryptophan ⇌ CO2 + Tryptamine | system | 4.1.1.28, 4.1.1.105 | PP_2552 | -
Tryptamine:oxygen oxidoreductase(deaminating) | H2O + Oxygen + Tryptamine → Ammonia + Hydrogen peroxide + Indole-3-acetaldehyde | system | 1.4.3.4, 1.4.3.22 | PP_4983 | -
2-oxoadipate dehydrogenase complex | NAD+ + CoA + 2-Oxoadipate → NADH + CO2 + H+ + Glutaryl-CoA | system | 1.2.4.2, 1.8.1.4, 2.3.1.61 | PP_4189 | -
glutaryl-CoA:electron-transfer flavoprotein 2,3-oxidoreductase (decarboxylating) | Glutaryl-CoA + Electron-transferring flavoprotein ⇌ CO2 + Crotonoyl-CoA + Reduced electron-transferring flavoprotein | system | 1.3.8.6 | PP_0158 | -
(S)-3-hydroxybutanoyl-CoA hydro-lyase | (S)-3-Hydroxybutanoyl-CoA ⇌ H2O + Crotonoyl-CoA | system | 4.2.1.17 | PP_1845 or PP_2217 or PP_3284 or PP_4030 or PP_2136 | -
Hydorogen-peroxide:hydrogen-peroxide oxidoreductase | 4 Oxygen + 2 3-Hydroxyanthranilate → 2 Hydrogen peroxide + 2 H+ + 2 O2.- + Cinnavalininate | system | 1.11.1.6, 1.11.1.21 | PP_0115 or PP_0481 or PP_2887 or PP_3668 | -
5-Hydroxy-L-tryptophan decarboxy-lyase | 5-Hydroxy-L-tryptophan ⇌ CO2 + Serotonin | system | 4.1.1.28 | PP_2552 | -
5-Hydroxytryptamine:oxygen oxidoreductase(deaminating)(flavin-containing) | H2O + Oxygen + Serotonin ⇌ Ammonia + Hydrogen peroxide + 5-Hydroxyindoleacetaldehyde | system | 1.4.3.4 | PP_4983 | -
5-Hydroxyindoleacetaldehyde:NAD+ oxidoreductase | H2O + NAD+ + 5-Hydroxyindoleacetaldehyde ⇌ NADH + H+ + 5-Hydroxyindoleacetate | system | 1.2.1.3 | PP_5258 | -
3-Hydroxykynurenamine:oxygen oxidoreductase(deaminating)(flavin-containing) | Oxygen + 3-Hydroxykynurenamine → Ammonia + Hydrogen peroxide + 4,8-Dihydroxyquinoline | system | 1.4.3.4 | PP_4983 | -
5-Hydroxykynurenamine decarboxy-lyase | 5-Hydroxykynurenine → CO2 + 5-Hydroxykynurenamine | system | 4.1.1.28 | PP_2552 | -

Genes: PP_0582, PP_2051, PP_2215, PP_3355, PP_3754, PP_4636, PP_0383, PP_2552, PP_4189, PP_2136, PP_4983, PP_0158, PP_0115, PP_0481, PP_2887, PP_3668, PP_5258, PP_1845, PP_2217, PP_3284, PP_4030, PP_2932

Subsystem: Tryptophan metabolism